One subsystem of Lactobacillus paracasei subsp. paracasei JCM 8130 (Tjmoutinho/Lactobacillus), a genome-scale metabolic model of Lacticaseibacillus paracasei subsp. paracasei ATCC 25302 = DSM 5622 = JCM 8130: 4 reactions and 4 genes.
The model file names no subsystems; reactions are grouped by the subsystem or pathway that their identifiers have in BiGG, VMH, KEGG or MetaCyc, so a group may be only a fragment of its pathway.

1. beta-D-Galactosyl-1,4-beta-D-glucosylceramide galactohydrolase, EC 3.2.1.23
   H2O + LacCer ⇌ Galactose + Glucocerebroside  (cytosol)
   Genes: 1226298_._3_._peg_._292

2. beta-D-Galactosyl-1,4-beta-D-glucosylceramide galactohydrolase, EC 3.2.1.23
   H2O + LacCer ⇌ beta D-Galactose + Glucocerebroside  (cytosol)
   Genes: 1226298_._3_._peg_._292

3. Sphingomyelin cholinephosphohydrolase, EC 3.1.4.12
   H2O + Sphingomyelin ⇌ H+ + Ceramide + Phosphocholine  (cytosol)
   Genes: 1226298_._3_._peg_._1336

4. Acylneuraminyl hydrolase, EC 3.2.1.18
   Neu5Ac + Cerebroside ⇌ H2O + GM4  (cytosol)
   Genes: 1226298_._3_._peg_._432 or 1226298_._3_._peg_._642

Genes: 1226298_._3_._peg_._292, 1226298_._3_._peg_._1336, 1226298_._3_._peg_._432, 1226298_._3_._peg_._642

Subsystem: Sphingolipid metabolism